Alanine and aspartate metabolism in Streptococcus pneumoniae GA08825
Subsystem of AGORA2 Streptococcus pneumoniae GA08825, a genome-scale metabolic model of Streptococcus pneumoniae GA08825, version 2.01. It holds 8 reactions and 9 genes.

reaction | equation | compartment | EC | gene rule | PMID
L-alanine dehydrogenase | L-alanine + H2O + NAD+ => H+ + NADH + Ammonium + Pyruvate | cytosol | 1.4.1.1 | 1069628.3.912.peg or 1069628.3.913.peg or 1069628.3.914.peg | -
Alanine Racemase | L-alanine <=> D-alanine | cytosol | 5.1.1.1 | 1069628.3.1588.peg | -
D-alanine--D-alanine ligase (EC 6.3.2.4) | 2 D-alanine + ATP => ADP + D-Alanyl-D-alanine + H+ + phosphate | cytosol | 6.3.2.4 | - | -
Argininosuccinate Lyase | N(omega)-(L-Arginino)succinate <=> L-arginine + Fumarate | cytosol | 4.3.2.1 | 1069628.3.42_25.peg | -
Argininosuccinate Synthase | L-aspartate + ATP + L-citrulline => AMP + N(omega)-(L-Arginino)succinate + H+ + Diphosphate | cytosol | 6.3.4.5 | 1069628.3.98_23.peg | -
asparagine synthetase | L-aspartate + ATP + Ammonium => AMP + L-asparagine + H+ + Diphosphate | cytosol | 6.3.1.1 | 1069628.3.1872.peg | -
L-Asparagine Amidohydrolase / Cyanoamino Acid Metabolism / Nitrogen Metabolism Ec:3.5.1.1 Ec:3.5.1.38 | L-asparagine + H2O => L-aspartate + Ammonium | cytosol | 3.5.1.38 | 1069628.3.1900_15.peg | -
Aspartate Transaminase | 2-Oxoglutarate + L-aspartate <=> L-glutamate + Oxaloacetate | cytosol | 2.6.1.1 | 1069628.3.1431.peg | -